One subsystem of BiGG (Jingyi-Cai/OptME), a genome-scale metabolic model of an organism or community that the file does not name: 51 reactions.
The model file names no subsystems; reactions are grouped by the subsystem or pathway that their identifiers have in BiGG, VMH, KEGG or MetaCyc, so a group may be only a fragment of its pathway.

1. Glucose 6-phosphate dehydrogenase, EC 1.1.1.363, 1.1.1.49
   D-Glucose 6-phosphate + NADP+ <=> 6-phospho-D-glucono-1,5-lactone + H+ + NADPH  (cytosol)

2. 6-phosphogluconolactonase, EC 3.1.1.31
   6-phospho-D-glucono-1,5-lactone + H2O => 6-Phospho-D-gluconate + H+  (cytosol)

3. Phosphogluconate dehydrogenase, EC 1.1.1.351, 1.1.1.44
   6-Phospho-D-gluconate + NADP+ => CO2 + NADPH + D-Ribulose 5-phosphate  (cytosol)

4. Ribose-5-phosphate isomerase, EC 5.3.1.6
   Alpha-D-Ribose 5-phosphate <=> D-Ribulose 5-phosphate  (cytosol)

5. Ribulose 5-phosphate 3-epimerase, EC 5.1.3.1
   D-Ribulose 5-phosphate <=> D-Xylulose 5-phosphate  (cytosol)

6. Transketolase, EC 2.2.1.1
   D-Erythrose 4-phosphate + D-Xylulose 5-phosphate <=> D-Fructose 6-phosphate + Glyceraldehyde 3-phosphate  (cytosol)

7. Transaldolase, EC 2.2.1.2
   Glyceraldehyde 3-phosphate + Sedoheptulose 7-phosphate <=> D-Erythrose 4-phosphate + D-Fructose 6-phosphate  (cytosol)

8. Sedoheptulose 1,7-bisphosphate D-glyceraldehyde-3-phosphate-lyase, EC 4.1.2, 4.1.2.13
   Sedoheptulose 1,7-bisphosphate <=> Dihydroxyacetone phosphate + D-Erythrose 4-phosphate  (cytosol)

9. Transketolase, EC 2.2.1.1
   Alpha-D-Ribose 5-phosphate + D-Xylulose 5-phosphate <=> Glyceraldehyde 3-phosphate + Sedoheptulose 7-phosphate  (cytosol)

10. Phosphofructokinase (s7p), EC 2.7.1, 2.7.1.11
   ATP + Sedoheptulose 7-phosphate => ADP + H+ + Sedoheptulose 1,7-bisphosphate  (cytosol)

11. Sedoheptulose-bisphosphatase, EC 3.1.3.11, 3.1.3.37
   H2O + Sedoheptulose 1,7-bisphosphate => Phosphate + Sedoheptulose 7-phosphate  (cytosol)

12. Phosphoketolase (xylulose-5-phosphate utilizing)
   Phosphate + D-Xylulose 5-phosphate => Acetyl phosphate + Glyceraldehyde 3-phosphate + H2O  (cytosol)

13. Ribulose 5-Phosphate 3-Epimerase
   2 D-Ribulose 5-phosphate <=> 2 D-Xylulose 5-phosphate  (cytosol)

14. Phosphogluconate Dehydrogenase
   3 6-Phospho-D-gluconate + 3 NADP+ => 3 CO2 + 3 NADPH + 3 D-Ribulose 5-phosphate  (cytosol)

15. 6-phosphogluconate dehydratase, EC 4.2.1.12
   6-Phospho-D-gluconate => 2-Dehydro-3-deoxy-D-gluconate 6-phosphate + H2O  (cytosol)

16. 2-dehydro-3-deoxy-phosphogluconate aldolase, EC 4.1.2.14, 4.1.2.55
   2-Dehydro-3-deoxy-D-gluconate 6-phosphate => Glyceraldehyde 3-phosphate + Pyruvate  (cytosol)

17. 6-Phosphogluconolactonase
   3 6-phospho-D-glucono-1,5-lactone + 3 H2O => 3 6-Phospho-D-gluconate + 3 H+  (cytosol)

18. Glucose 6 phosphate dehydrogenase  endoplasmic reticulum, EC 1.1.1.363, 1.1.1.49
   D-Glucose 6-phosphate + NADP+ => 6-phospho-D-glucono-1,5-lactone + H+ + NADPH  (endoplasmic reticulum)

19. 6-phosphogluconolactonase, endoplasmic reticulum, EC 3.1.1.31
   6-phospho-D-glucono-1,5-lactone + H2O => 6-Phospho-D-gluconate + H+  (endoplasmic reticulum)

20. Phosphogluconate dehydrogenase, endoplasmic reticulum, EC 1.1.1.351, 1.1.1.44
   6-Phospho-D-gluconate + NADP+ => CO2 + NADPH + D-Ribulose 5-phosphate  (endoplasmic reticulum)

21. D-Ribose-5-phosphate ketol-isomerase Pentose phosphate pathway EC:5.3.1.6
   Alpha-D-Ribose 5-phosphate <=> D-Ribulose 5-phosphate  (endoplasmic reticulum)

22. Glucose 6 phosphate isomerase, EC 5.1.3.15, 5.3.1.9
   D-Glucose 6-phosphate <=> Beta D glucose 6 phosphate  (cytosol)

23. Beta-D-Glucose-6-phosphate NADP+ 1-oxoreductase, EC 1.1.1.363, 1.1.1.49
   Beta D glucose 6 phosphate + NADP+ => 6-phospho-D-glucono-1,5-lactone + H+ + NADPH  (cytosol)

24. Glucose-6-phosphate dehydrogenase, endoplasmic reticulum, EC 1.1.1.363, 1.1.1.388
   D-Glucose 6-phosphate + NAD+ => 6-phospho-D-glucono-1,5-lactone + H+ + NADH  (endoplasmic reticulum)

25. Gluconokinase, EC 2.7.1.12
   ATP + D-Gluconate => 6-Phospho-D-gluconate + ADP + H+  (chloroplast)

26. 6-phosphogluconate dehydrogenase, EC 1.1.1.351, 1.1.1.44
   6-Phospho-D-gluconate + NADP+ => CO2 + NADPH + D-Ribulose 5-phosphate  (chloroplast)

27. Xylitol:NAD oxidoreductase Pentose and glucuronate interconversions EC:1.1.1.15, EC 1.1.1.10, 1.1.1.14
   NAD+ + Xylitol <=> H+ + NADH + L-Xylulose  (cytosol)

28. L-Arabinitol 4-Dehydrogenase
   D-Arabitol + NAD+ <=> H+ + NADH + L-Xylulose  (cytosol)

29. Ribitol:NAD+ 2-oxidoreductase Pentose and glucuronate interconversions EC:1.1.1.56, EC 1.1.1.21
   H+ + NADH + D-Ribose <=> NAD+ + Ribitol  (cytosol)

30. Gluconatekinase,glycosomal
   ATP + D Gluconate => 6-Phospho-D-gluconate + ADP + H+  (peroxisome)

31. Deoxyribokinase,glycosomal
   ATP + Deoxyribose => 2-Deoxy-D-ribose 5-phosphate + ADP + H+  (peroxisome)

32. Deoxyribose-phosphatealdolase,glycosomal
   2-Deoxy-D-ribose 5-phosphate <=> Acetaldehyde + Glyceraldehyde 3-phosphate  (peroxisome)

33. Transketolase,glycosomal
   Alpha-D-Ribose 5-phosphate + D-Xylulose 5-phosphate <=> Glyceraldehyde 3-phosphate + Sedoheptulose 7-phosphate  (peroxisome)

34. Transketolase,glycosomal
   D-Erythrose 4-phosphate + D-Xylulose 5-phosphate <=> D-Fructose 6-phosphate + Glyceraldehyde 3-phosphate  (peroxisome)

35. Ribokinase,glycosomal
   ATP + D-Ribose => ADP + H+ + Alpha-D-Ribose 5-phosphate  (peroxisome)

36. Ribose-5-phosphateisomerase,glycosomal
   Alpha-D-Ribose 5-phosphate <=> D-Ribulose 5-phosphate  (peroxisome)

37. Ribulose5-phosphate3-epimerase,glycosomal
   D-Ribulose 5-phosphate <=> D-Xylulose 5-phosphate  (peroxisome)

38. PPM2_2
   2-deoxy-alpha-D-ribose 1-phosphate => 2-Deoxy-D-ribose 5-phosphate + 2 H+  (cytosol) Closed in the default model.

39. DGUO
   D-Glucose + Ubiquinol-8 => D-glucono-1,5-lactone + 4 H+ + Ubiquinone-8  (cytosol)

40. G6PDH1, EC 1.1.1.363, 1.1.1.388
   D-Glucose 6-phosphate + NAD+ => 6-phospho-D-glucono-1,5-lactone + H+ + NADH  (cytosol)

41. Glucose-6-phosphate-1-dehydrogenase (g6p-A), EC 1.1.1.49
   Alpha-D-glucose 6 phosphate + NADP+ => 6-phospho-D-glucono-1,5-lactone + H+ + NADPH  (cytosol)

42. Glucose 6-phosphate dehydrogenase (g6p-A), EC 1.1.1.49
   Alpha-D-glucose 6 phosphate + NADP+ => 6-phospho-D-glucono-1,5-lactone + H+ + NADPH  (chloroplast)

43. 6-phosphogluconolactonase, EC 3.1.1.31
   6-phospho-D-glucono-1,5-lactone + H2O => 6-Phospho-D-gluconate + H+  (chloroplast)

44. Glucose 6-phosphate dehydrogenase (g6p-B), EC 1.1.1.363, 1.1.1.49
   Beta D glucose 6 phosphate + NADP+ => 6-phospho-D-glucono-1,5-lactone + H+ + NADPH  (chloroplast)

45. Phosphopentosemutase, EC 5.4.2, 5.4.2.2, 5.4.2.7
   Alpha-D-Ribose 1-phosphate <=> Alpha-D-Ribose 5-phosphate  (chloroplast)

46. Ribose-phosphate diphosphokinase, chloroplast, EC 2.7.6.1
   ATP + Alpha-D-Ribose 5-phosphate <=> AMP + H+ + 5-Phospho-alpha-D-ribose 1-diphosphate  (chloroplast)

47. Glucose 6-Phosphate Dehydrogenase
   3 D-Glucose 6-phosphate + 3 NADP+ => 3 6-phospho-D-glucono-1,5-lactone + 3 H+ + 3 NADPH  (cytosol)

48. Glucose-6-phosphatedehydrogenase,glycosomal
   Beta D glucose 6 phosphate + NADP+ => 6-phospho-D-glucono-1,5-lactone + H+ + NADPH  (peroxisome)

49. 6-phosphogluconolactonase,glycosomal
   6-phospho-D-glucono-1,5-lactone + H2O => 6-Phospho-D-gluconate + H+  (peroxisome)

50. Transaldolase, EC 2.2.1.2
   Glyceraldehyde 3-phosphate + Sedoheptulose 7-phosphate <=> D-Erythrose 4-phosphate + Beta-D-Fructose 6-phosphate  (chloroplast)

51. Transaldolase, EC 2.2.1.2
   D-Erythrose 4-phosphate + D-Fructose 6-phosphate <=> Glyceraldehyde 3-phosphate + Sedoheptulose 7-phosphate  (chloroplast)

Subsystem: Pentose phosphate pathway